One subsystem of Model Exported from COBRA Toolbox (sybirg/S12_gem), a genome-scale metabolic model of an organism or community that the file does not name: 4 reactions and 8 genes.

reaction | equation | compartment | EC | gene rule | PMID
3-oxo-cis-vaccenoyl-[acp] synthase | Malonyl-acyl-carrierprotein- + H+ + O-(S-9Z-hexadecenoylpantetheine-4'-phosphoryl)-L-serine residue => 3-oxo-cis-vaccenoyl-ACPs + Acyl carrier protein + CO2 | unknownCompartment1 | - | RPPX_RS17050 | -
3-oxo-cis-vaccenoyl-[acp] reductase | 3-oxo-cis-vaccenoyl-ACPs + NADPH + H+ => NADP+ + (R)-3-hydroxy-cis-vacc-11-enoyl-[acp] | unknownCompartment1 | - | RPPX_RS05570 or RPPX_RS06300 or RPPX_RS09655 or RPPX_RS17040 or RPPX_RS19690 | -
3-hydroxy cis vaccenoyl-[acp] dehydratase | (R)-3-hydroxy-cis-vacc-11-enoyl-[acp] => H2O + a ( 2-trans-11-cis)-octadeca-2,11-dienoyl-[acyl-carrier protein] | unknownCompartment1 | - | RPPX_RS15450 | -
cis-vaccenoyl-[acp] thioesterase | Cis-vaccenoyl-ACPs + H2O => Acyl carrier protein + cis-vaccenate + H+ | unknownCompartment1 | - | RPPX_RS18810 | -

Subsystem: cis-vaccenate biosynthesis